One subsystem of Gut microbiome atlas model msp_0578, a genome-scale metabolic model of [Clostridium] sp. CAG:269 (metagenomic species pangenome msp_0578): 16 reactions.
The model file names no subsystems; reactions are grouped by the subsystem or pathway that their identifiers have in BiGG, VMH, KEGG or MetaCyc, so a group may be only a fragment of its pathway.

reaction | equation | compartment | EC | gene rule | PMID
N2-Acetyl-L-ornithine amidohydrolase | H2O + N-Acetylornithine -> Acetate + Ornithine | cytosol | 3.5.1.14, 3.5.1.16 | - | -
L-Ornithine carboxy-lyase | Ornithine + H+ -> CO2 + Putrescine | cytosol | 4.1.1.17 | - | -
Acetyl-CoA:alkane-alpha,omega-diamine N-acetyltransferase | Acetyl-CoA + Putrescine -> CoA + H+ + N-Acetylputrescine | cytosol | 2.3.1.57 | - | -
Carbamoyl-phosphate:L-ornithine carbamoyltransferase | Ornithine + Carbamoylphosphate -> Phosphate + 2 H+ + Citrulline | cytosol | 2.1.3.3 | - | -
L-Arginine,NADPH:oxygen oxidoreductase (nitric-oxide-forming) | 3 NADPH + 4 O2 + 2 L-Arginine + 3 H+ <-> 4 H2O + 3 NADP + 2 Citrulline + 2 NO | cytosol | 1.14.13.39 | - | -
L-Proline:NAD+ 5-oxidoreductase | NAD + L-Proline <-> NADH + H+ + 1-Pyrroline-5-carboxylate | cytosol | 1.5.1.2 | - | -
L-Proline:NADP+ 5-oxidoreductase | NADP + L-Proline <-> NADPH + H+ + 1-Pyrroline-5-carboxylate | cytosol | 1.5.1.2 | - | -
Creatinine amidohydrolase | H2O + Creatinine -> Creatine | cytosol | 3.5.2.10 | - | -
N2-Acetyl-L-ornithine:2-oxoglutarate aminotransferase | 2-Oxoglutarate + N-Acetylornithine <-> L-Glutamate + 2-Acetamido-5-oxopentanoate | cytosol | 2.6.1.11 | - | -
Acetyl-CoA:L-glutamate N-acetyltransferase | Acetyl-CoA + L-Glutamate -> CoA + H+ + N-Acetyl-L-glutamate | cytosol | 2.3.1.1 | - | -
ATP:N-acetyl-L-glutamate 5-phosphotransferase | ATP + H+ + N-Acetyl-L-glutamate <-> ADP + n-acetylglutamyl-phosphate | cytosol | 2.7.2.8 | - | -
N-Acetyl-L-glutamate-5-semialdehyde:NADP+ 5-oxidoreductase | NADP + Phosphate + 2-Acetamido-5-oxopentanoate <-> NADPH + n-acetylglutamyl-phosphate | cytosol | 1.2.1.38 | - | -
trans-4-Hydroxy-L-proline:NAD+ 5-oxidoreductase | NAD + trans-4-Hydroxy-L-proline <-> NADH + H+ + 3-Hydroxy-L-1-pyrroline-5-carboxylate | cytosol | 1.5.1.2, 1.5.1.12 | - | -
trans-4-Hydroxy-L-proline:NADP+ 5-oxidoreductase | NADP + trans-4-Hydroxy-L-proline <-> NADPH + H+ + 3-Hydroxy-L-1-pyrroline-5-carboxylate | cytosol | 1.5.1.2, 1.5.1.12 | - | -
L-Glutamate-5-semialdehyde:NADP+ 5-oxidoreductase (phosphorylationg) | NADP + Phosphate + L-Glutamate5-semialdehyde <-> NADPH + L-Glutamyl 5-phosphate | cytosol | 1.2.1.41 | - | -
rxn05124 | H2O + O2 + gamma-L-Glutamylputrescine -> NH3 + H2O2 + gamma-glutamyl-gamma-butyraldehyde | cytosol | 1.4.3.- | - | -

Subsystem: Arginine and proline metabolism